Alanine, aspartate and glutamate metabolism in Saccharomyces cerevisiae S288C
Subsystem of Model Exported from COBRA Toolbox (hongzhonglu/yeast_GEM_multi_omics_analysis), a genome-scale metabolic model of Saccharomyces cerevisiae S288C. It holds 11 reactions and 13 genes.

1. alanine glyoxylate aminotransferase (r_0156)
   glyoxylate + L-alanine -> L-glycine + pyruvate  (cytoplasm)
   Genes: AGX1

2. aspartate transaminase (r_0218)
   2-oxoglutarate + L-aspartate <-> L-glutamate + oxaloacetate  (cytoplasm)
   Genes: AAT2

3. glutamate dehydrogenase (NADP) (r_0471)
   2-oxoglutarate + ammonium + H+ + NADPH -> H2O + L-glutamate + NADP(+)  (cytoplasm)
   Genes: GDH3 or GDH1

4. aspartate transaminase (r_0216)
   2-oxoglutarate + L-aspartate <-> L-glutamate + oxaloacetate  (cytoplasm)
   Genes: AAT2

5. glutamate decarboxylase (r_0469)
   H+ + L-glutamate -> CO2 + gamma-aminobutyrate  (cytoplasm)
   Genes: GAD1

6. 4-aminobutyrate transaminase (r_0068)
   2-oxoglutarate + gamma-aminobutyrate -> L-glutamate + succinic semialdehyde  (cytoplasm)
   Genes: UGA1

7. glutamine synthetase (r_0476)
   ammonium + ATP + L-glutamate -> ADP + H+ + L-glutamine + phosphate  (cytoplasm)
   Genes: GLN1

8. asparagine synthase (glutamine-hydrolysing) (r_0211)
   ATP + H2O + L-aspartate + L-glutamine -> AMP + diphosphate + H+ + L-asparagine + L-glutamate  (cytoplasm)
   Genes: ASN2 or ASN1

9. L-asparaginase (r_0679)
   H2O + L-asparagine -> ammonium + L-aspartate  (cytoplasm)
   Genes: ASP1

10. glutamine-fructose-6-phosphate transaminase (r_0477)
   D-fructose 6-phosphate + L-glutamine -> alpha-D-glucosamine 6-phosphate + L-glutamate  (cytoplasm)
   Genes: YMR084W or GFA1
   Note: alternative MetaNetX ID MNXR124393 (PR #220)

11. succinate-semialdehyde dehydrogenase (NADP) (r_1023)
   H2O + NADP(+) + succinic semialdehyde -> 2 H+ + NADPH + succinate  (cytoplasm)
   Genes: UGA2